One carbon pool by folate in [Roseburia] sp. CAG:380 (metagenomic species pangenome msp_0207)
Subsystem of Gut microbiome atlas model msp_0207, a genome-scale metabolic model of [Roseburia] sp. CAG:380 (metagenomic species pangenome msp_0207). It holds 14 reactions.
The model file names no subsystems; reactions are grouped by the subsystem or pathway that their identifiers have in BiGG, VMH, KEGG or MetaCyc, so a group may be only a fragment of its pathway.

reaction | equation | compartment | EC | gene rule | PMID
rxn00684: 5,6,7,8-Tetrahydrofolate:NAD+ oxidoreductase | NADH + H+ + Dihydrofolate → NAD + Tetrahydrofolate | cytosol | 1.5.1.3 | - | -
rxn00690: Formate:tetrahydrofolate ligase (ADP-forming) | ATP + Formate + Tetrahydrofolate → ADP + Phosphate + 10-Formyltetrahydrofolate | cytosol | 3.5.4.9, 6.3.4.3 | - | -
rxn01211: 5,10-Methenyltetrahydrofolate 5-hydrolase(decyclizing) | H2O + 5-10-Methenyltetrahydrofolate ⇌ H+ + 10-Formyltetrahydrofolate | cytosol | 3.5.4.9, 6.3.4.3 | - | -
rxn06538: 10-Formyltetrahydrofolate:L-methionyl-tRNA N-formyltransferase | 10-Formyltetrahydrofolate + L-Methionyl-tRNA → H+ + Tetrahydrofolate + N-Formylmethionyl-tRNA | cytosol | 2.1.2.9 | - | -
rxn12649: dihydrofolate reductase | 2 NADP + Tetrahydrofolate → 2 NADPH + 2 H+ + Folate | cytosol | 1.5.1.3 | - | -
rxn14120: 5,6,7,8-Tetrahydrofolate:NAD+ oxidoreductase | 2 NAD + Tetrahydrofolate ⇌ 2 NADH + 2 H+ + Folate | cytosol | 1.5.1.3 | - | -
rxn00686: 5,6,7,8-Tetrahydrofolate:NADP+ oxidoreductase | NADPH + H+ + Dihydrofolate → NADP + Tetrahydrofolate | cytosol | 1.5.1.3 | - | -
rxn00907: 5,10-methylenetetrahydrofolate:NADP+ oxidoreductase | NADP + 5-10-Methylenetetrahydrofolate ⇌ NADPH + 5-10-Methenyltetrahydrofolate | cytosol | 1.5.1.5 | - | -
rxn03005 | H2O + 5-10-Methenyltetrahydrofolate + GAR → 2 H+ + Tetrahydrofolate + N-Formyl-GAR | cytosol | 2.1.2.2 | - | -
rxn00910: 5-methyltetrahydrofolate:NADP+ oxidoreductase | NADPH + H+ + 5-10-Methylenetetrahydrofolate → NADP + 5-Methyltetrahydrofolate | cytosol | 1.5.1.20, 1.7.99.5 | - | -
rxn01601: Dihydrofolate:NAD+ oxidoreductase | NAD + Dihydrofolate → NADH + H+ + Folate | cytosol | 1.5.1.3 | - | -
rxn01602: Dihydrofolate:NADP+ oxidoreductase | NADP + Dihydrofolate → NADPH + H+ + Folate | cytosol | 1.5.1.3 | - | -
rxn01653: 5-Formyltetrahydrofolate cyclo-ligase (ADP-forming) | ATP + 5-Formyltetrahydrofolate → ADP + Phosphate + 5-10-Methenyltetrahydrofolate | cytosol | 6.3.3.2 | - | -
rxn04954: 5-methyltetrahydrofolate:NAD+ oxidoreductase | NADH + H+ + 5-10-Methylenetetrahydrofolate → NAD + 5-Methyltetrahydrofolate | cytosol | 1.5.1.20 | - | -